AGORA2 Streptococcus agalactiae CCUG 39096 A: Cell wall biosynthesis
Organism: Streptococcus agalactiae CCUG 39096 A
61 reactions and 35 genes.

- CMP + 2 proton + Plasmenylethanolamine <-> 1-Alkenyl-2-acylglycerol + CDP-ethanolamine(1-) in the cytosol. R07384, encoded by SAG0067_RS119900 or mraY.
- N-Acetyl-beta-D-mannosaminyl-1,4-N-acetyl-D- glucosaminyldiphosphoundecaprenol + 45 CDPglycerol <-> 45 CMP + 45 proton + Prenol-45n teichoic acid in the cytosol. CDP-glycerol polyglycerophosphate glycerophosphotransferase, no gene assigned.
- 45 D-alanine + 45 ATP + Prenol-45n teichoic acid -> 45 AMP + 45 Water + 45 Diphosphate + Prenol-45n teichoic acid-alanine substituted in the cytosol. D-alanine-polyphosphoribitol ligase, encoded by SAG0067_RS111865 and SAG0067_RS111860 and (SAG0067_RS111870 or dltC) and SAG0067_RS111875.
- Peptidoglycan polymer (n-1 subunits) + Prenol-45n teichoic acid-alanine substituted <-> glycerol teichoic acid (n=45), linked, D-ala substituted + Undecaprenyl phosphate in the cytosol. Teichoic acid D-alanine substituted export, no gene assigned.
- UDP-N-acetyl-alpha-D-glucosamine(2-) + Undecaprenyl phosphate -> UMP + Undecaprenyl diphospho N-acetyl-glucosamine in the cytosol. UDP-N-acetylglucosamine:undecaprenylphosphate N-acetylglucosamine -1-phosphate transferase (EC 2.7.8.33), encoded by SAG0067_RS121265.
- Water + 30 UDP-N-acetyl-D-galactosamine(2-) + 30 UDPglucose <-> minor teichoic acid (acetylgalactosamine glucose phosphate, n=30) + 30 UDP + 30 UMP in the cytosol. Minor teichoic acid synthesis (n=30), no gene assigned.
- UDP-N-acetylmuramoyl-L-alanyl-gamma-D-glutamyl-L-lysyl-D-alanyl-D-alanine + Undecaprenyl phosphate -> Undecaprenyl-diphospho-N-acetylmuramoyl-L-alanyl-gamma-D-glutamyl-L-lysyl-D-alanyl-D-alanine + UMP in the cytosol. phospho-N-acetylmuramoyl-pentapeptide-transferase (gamma-glutamate) (EC 2.7.8.13), encoded by mraY or SAG0067_RS119900.
- Undecaprenyl-diphospho-N-acetylmuramoyl-L-alanyl-gamma-D-glutamyl-L-lysyl-D-alanyl-D-alanine + UDP-N-acetyl-alpha-D-glucosamine(2-) -> proton + Undecaprenyl-diphospho-N-acetylmuramoyl-(N-acetylglucosamine)-L-alanyl-gamma-D-glutamyl-L-lysyl-D-alanyl-D-alanine + UDP in the cytosol. UDP-N-acetylglucosamine-N-acetylmuramyl-(pentapeptide)pyrophosphoryl-undecaprenol N-acetylglucosamine transferase (EC 2.4.1.227), encoded by QOR44_RS02635 or SAG0067_RS117440.
- ATP + Ammonium + Undecaprenyl-diphospho-N-acetylmuramoyl-(N-acetylglucosamine)-L-alanyl-gamma-D-glutamyl-L-lysyl-D-alanyl-D-alanine -> ADP + proton + hydrogenphosphate + Undecaprenyl-diphospho-N-acetylmuramoyl-(N-acetylglucosamine)-L-alanyl-D-isoglutaminyl-L-lysyl-D-alanyl-D-alanine in the cytosol. glutamine synthetase (uaaGgla) (EC 6.3.1.2), encoded by SAG0067_RS111995.
- Undecaprenyl phosphate + UDP-N-acetylmuramoyl-L-alanyl-D-glutamyl-meso-2,6-diaminopimeloyl-D-alanyl-D-alanine -> Undecaprenyl-diphospho-N-acetylmuramoyl-L-alanyl-D-glutamyl-meso-2,6-diaminopimeloyl-D-alanyl-D-alanine + UMP in the cytosol. phospho-N-acetylmuramoyl-pentapeptide-transferase (meso-2,6-diaminopimelate) (EC 2.7.8.13), encoded by mraY or SAG0067_RS119900.
- UDP-N-acetyl-alpha-D-glucosamine(2-) + Undecaprenyl-diphospho-N-acetylmuramoyl-L-alanyl-D-glutamyl-meso-2,6-diaminopimeloyl-D-alanyl-D-alanine -> proton + Undecaprenyl-diphospho-N-acetylmuramoyl-(N-acetylglucosamine)-L-ala-D-glu-meso-2,6-diaminopimeloyl-D-ala-D-ala + UDP in the cytosol. UDP-N-acetylglucosamine-N-acetylmuramyl-(pentapeptide)pyrophosphoryl-undecaprenol N-acetylglucosamine transferase (EC 2.4.1.227), encoded by QOR44_RS02635 or SAG0067_RS117440.
- ATP + Ammonium + Undecaprenyl-diphospho-N-acetylmuramoyl-(N-acetylglucosamine)-L-ala-D-glu-meso-2,6-diaminopimeloyl-D-ala-D-ala -> ADP + proton + hydrogenphosphate + Undecaprenyl-diphospho-N-acetylmuramoyl-(N-acetylglucosamine)-L-alanyl-D-glutaminyl-meso-2,6-diaminopimeloyl-D-alanyl-D-alanine in the cytosol. glutamine synthetase (uaagmda) (EC 6.3.1.2), encoded by SAG0067_RS111995.
- Peptidoglycan polymer (n-1 subunits) + proton + Undecaprenyl-diphospho-N-acetylmuramoyl-(N-acetylglucosamine)-L-ala-D-glu-meso-2,6-diaminopimeloyl-D-ala-D-ala -> Peptidoglycan polymer (n subunits) + Carbon dioxide + Undecaprenyl diphosphate in the cytosol. Peptidoglycan subunit synthesis, encoded by SAG0067_RS119690 or SAG0067_RS119950 or SAG0067_RS119355.
- Water + Undecaprenyl diphosphate -> proton + hydrogenphosphate + Undecaprenyl phosphate in the cytosol. undecaprenyl-diphosphatase (EC 3.6.1.27), encoded by SAG0067_RS121255 or WP_000905325.1.
- Peptidoglycan polymer (n-1 subunits) + Prenol-45n teichoic acid-glucose substituted <-> glycerol teichoic acid (n=45), linked, glucose substituted + Undecaprenyl phosphate in the cytosol. Teichoic acid glucose substituted export, no gene assigned.
- Peptidoglycan polymer (n-1 subunits) + Prenol-45n teichoic acid <-> glycerol teichoic acid (n=45), linked, unsubstituted + Undecaprenyl phosphate in the cytosol. Teichoic acid unsubstituted export, no gene assigned.
- Prenol-45n teichoic acid + 45 UDPglucose <-> 45 proton + Prenol-45n teichoic acid-glucose substituted + 45 UDP in the cytosol. Polyglycerol-phosphate alpha-glucosyltransferase, no gene assigned.
- Ethanolamine -> Acetaldehyde + Ammonium in the cytosol. Ethanolamine ammonia-lyase (EC 4.3.1.7), encoded by WP_000572890.1 or SAG0067_RS118100.
- Acetyl-CoA + D-Glucosamine 1-phosphate -> N-Acetyl-D-glucosamine 1-phosphate + Coenzyme A + proton in the cytosol. glucosamine-1-phosphate N-acetyltransferase (EC 2.3.1.157), encoded by 1154816.3.47_5_4.peg.
- ATP + Ammonium + Undecaprenyl-diphospho-N-acetylmuramoyl-(N-acetylglucosamine)-L-alanyl-D-glutamyl-L-lysyl-D-alanyl-D-alanine -> ADP + proton + hydrogenphosphate + Undecaprenyl-diphospho-N-acetylmuramoyl-(N-acetylglucosamine)-L-alanyl-D-glutaminyl-L-lysyl-D-alanyl-D-alanine in the cytosol. glutamine synthetase (uaaAgld) (EC 6.3.1.2), encoded by SAG0067_RS111995.
- Glycerol 3-phosphate + fa6coa,Iso-C16:0 CoA Isohexadecanoyl-CoA <-> 1-hexadecanoyl-sn-glycerol 3-phosphate + Coenzyme A in the cytosol. Hexadecanoyl(palmitoyl)-glycerol-3-phosphate O-acyltransferase, encoded by WP_001021324.1 or (SAG0067_RS117005 and SAG0067_RS118225).
- 1,2-Diisoheptadecanoyl-sn-glycerol + UDPglucose <-> proton + Monoglucosyl-1,2 diisoheptadecanoylglycerol + UDP in the cytosol. isoheptadecanoyl-UDP-glucosyltransferase (monoglucosyl), no gene assigned.
- Monoglucosyl-1,2 diisoheptadecanoylglycerol + UDPglucose <-> Diglucosyl-1,2 diisoheptadecanoylglycerol + proton + UDP in the cytosol. isoheptadecanoyl-UDP-glucosyltransferase (diglucosyl), no gene assigned.
- 24 CDPglycerol + Diglucosyl-1,2 diisoheptadecanoylglycerol <-> 24 CMP + 24 proton + Isoheptadecanoyllipoteichoic acid (n=24), linked, unsubstituted in the cytosol. isoheptadecanoyl-lipoteichoic acid synthesis (n=24), linked, unsubstituted (EC 2.7.8.12), no gene assigned.
- Isoheptadecanoyllipoteichoic acid (n=24), linked, unsubstituted + 24 UDPglucose <-> 24 proton + Isoheptadecanoyllipoteichoic acid (n=24), linked, glucose substituted + 24 UDP in the cytosol. Isoheptadecanoyl-lipoteichoic acid synthesis n=24 linked glucose substituted, no gene assigned.
- 24 D-alanine + 24 ATP + Isoheptadecanoyllipoteichoic acid (n=24), linked, unsubstituted -> 24 AMP + 24 Water + Isoheptadecanoyllipoteichoic acid (n=24), linked, D-alanine substituted + 24 Diphosphate in the cytosol. Isoheptadecanoyl-lipoteichoic acid synthesis n=24 unlinked D-alanine substituted, encoded by SAG0067_RS111875.
- Isoheptadecanoyllipoteichoic acid (n=24), linked, unsubstituted + 24 UDP-N-acetyl-alpha-D-glucosamine(2-) <-> 24 proton + Isoheptadecanoyllipoteichoic acid (n=24), linked, N-acetyl-D-glucosamine + 24 UDP in the cytosol. isoheptadecanoyl-lipoteichoic acid synthesis (n=24), linked, N-acetylglucosamine substituted (EC 2.7.8.-), encoded by SAG0067_RS121265.
- D-Glucosamine 1-phosphate <-> D-Glucosamine 6-phosphate in the cytosol. phosphoglucosamine mutase (EC 5.4.2.10), encoded by 1154816.3.1041_3.peg.
- Glycerol 3-phosphate + Stearoyl-CoA (n-C18:0CoA) -> 1-octadecanoyl-sn-glycerol 3-phosphate + Coenzyme A in the cytosol. Stearoyl-glycerol-3-phosphate O-acyltransferase, encoded by WP_001021324.1 or (SAG0067_RS117005 and SAG0067_RS118225).
- 1,2-Diacyl-sn-glycerol (dioctadecanoyl, n-C18:0) + UDPglucose -> proton + Monoglucosyl-1,2 distearoylglycerol + UDP in the cytosol. Stearoyl-UDP-glucosyltransferase monoglucosyl, no gene assigned.
- Monoglucosyl-1,2 distearoylglycerol + UDPglucose -> Diglucosyl-1,2 distearoylglycerol + proton + UDP in the cytosol. Stearoyl-UDP-glucosyltransferase diglucosyl, no gene assigned.
- 24 CDPglycerol + Diglucosyl-1,2 distearoylglycerol <-> 24 CMP + 24 proton + Stearoyllipoteichoic acid (n=24), linked, unsubstituted in the cytosol. stearoyl-lipoteichoic acid synthesis (n=24), linked, unsubstituted (EC 2.7.8.12), no gene assigned.
- Stearoyllipoteichoic acid (n=24), linked, unsubstituted + 24 UDPglucose <-> 24 proton + Stearoyllipoteichoic acid (n=24), linked, glucose substituted + 24 UDP in the cytosol. Stearoyl-lipoteichoic acsd synthesis n=24 linked glucose substituted, no gene assigned.
- 24 D-alanine + 24 ATP + Stearoyllipoteichoic acid (n=24), linked, unsubstituted -> 24 AMP + 24 Water + 24 Diphosphate + Stearoyllipoteichoic acid (n=24), linked, D-alanine substituted in the cytosol. Stearoyl-lipoteichoic acid synthesis n=24 unlinked D-alanine substituted, encoded by SAG0067_RS111875.
- Stearoyllipoteichoic acid (n=24), linked, unsubstituted + 24 UDP-N-acetyl-alpha-D-glucosamine(2-) <-> 24 proton + Stearoyllipoteichoic acid (n=24), linked, N-acetyl-D-glucosamine + 24 UDP in the cytosol. stearoyl-lipoteichoic acid synthesis (n=24), linked, N-acetylglucosamine substituted (EC 2.7.8.-), encoded by SAG0067_RS121265.
- Glycerol 3-phosphate + Tetradecanoyl-CoA (n-C14:0CoA) <-> 1-tetradecanoyl-sn-glycerol 3-phosphate + Coenzyme A in the cytosol. Tetradecanoyl-CoA(myristoyl)-glycerol-3-phosphate O-acyltransferase, encoded by WP_001021324.1 or (SAG0067_RS117005 and SAG0067_RS118225).
- dTDP-4-dehydro-6-deoxy-alpha-D-glucose(2-) -> dTDP-4-dehydro-6-deoxy-L-mannose(2-) in the cytosol. DTDP-4-Dehydrorhamnose 3, 5-Epimerase (EC 5.1.3.13), encoded by SAG0067_RS115175 or WP_000139158.1.
- 24 CDPglycerol + Diglucosyl-1,2 dianteisoheptadecanoylglycerol <-> Anteisoheptadecanoyllipoteichoic acid (n=24), linked, unsubstituted + 24 CMP + 24 proton in the cytosol. anteisoheptadecanoyl-lipoteichoic acid synthesis (n=24), linked, unsubstituted (EC 2.7.8.12), no gene assigned.
- Anteisoheptadecanoyllipoteichoic acid (n=24), linked, unsubstituted + 24 UDPglucose <-> Anteisoheptadecanoyllipoteichoic acid (n=24), linked, glucose substituted + 24 proton + 24 UDP in the cytosol. Anteisoheptadecanoyl-lipoteichoic acid synthesis n=24 linked glucose substituted, no gene assigned.
- Anteisoheptadecanoyllipoteichoic acid (n=24), linked, unsubstituted + 24 D-alanine + 24 ATP -> Anteisoheptadecanoyllipoteichoic acid (n=24), linked, D-alanine substituted + 24 AMP + 24 Water + 24 Diphosphate in the cytosol. Anteisoheptadecanoyl-lipoteichoic acid synthesis n=24 unlinked D-alanine substituted, encoded by SAG0067_RS111875.
- Anteisoheptadecanoyllipoteichoic acid (n=24), linked, unsubstituted + 24 UDP-N-acetyl-alpha-D-glucosamine(2-) <-> Anteisoheptadecanoyllipoteichoic acid (n=24), linked, N-acetyl-D-glucosamine + 24 proton + 24 UDP in the cytosol. anteisoheptadecanoyl-lipoteichoic acid synthesis (n=24), linked, N-acetylglucosamine substituted (EC 2.7.8.-), encoded by SAG0067_RS121265.
- 24 D-alanine + 24 ATP + Myristoyllipoteichoic acid (n=24), linked, unsubstituted -> 24 AMP + 24 Water + Myristoyllipoteichoic acid (n=24), linked, D-alanine substituted + 24 Diphosphate in the cytosol. Myristoyl-lipoteichoic acid synthesis n=24 unlinked D-alanine substituted, encoded by SAG0067_RS111875.
- 24 D-alanine + 24 ATP + Palmitoyllipoteichoic acid (n=24), linked, unsubstituted -> 24 AMP + 24 Water + Palmitoyllipoteichoic acid (n=24), linked, D-alanine substituted + 24 Diphosphate in the cytosol. Palmitoyl-lipoteichoic acid synthesis n=24 unlinked D-alanine substituted, encoded by SAG0067_RS111875.
- Anteisopentadecanoyllipoteichoic acid (n=24), linked, unsubstituted + 24 D-alanine + 24 ATP -> Anteisopentadecanoyllipoteichoic acid (n=24), linked, D-alanine substituted + 24 AMP + 24 Water + 24 Diphosphate in the cytosol. Anteisopentadecanoyl-lipoteichoic acid synthesis n=24 unlinked D-alanine substituted, encoded by SAG0067_RS111875.
- 24 D-alanine + 24 ATP + Isotetradecanoyllipoteichoic acid (n=24), linked, unsubstituted -> 24 AMP + 24 Water + Isotetradecanoyllipoteichoic acid (n=24), linked, D-alanine substituted + 24 Diphosphate in the cytosol. Isotetradecanoyl-lipoteichoic acid synthesis n=24 unlinked D-alanine substituted, encoded by SAG0067_RS111875.
- 24 D-alanine + 24 ATP + Isopentadecanoyllipoteichoic acid (n=24), linked, unsubstituted -> 24 AMP + 24 Water + Isopentadecanoyllipoteichoic acid (n=24), linked, D-alanine substituted + 24 Diphosphate in the cytosol. Isopentadecanoyl-lipoteichoic acid synthesis n=24 unlinked D-alanine substituted, encoded by SAG0067_RS111875.
- 24 D-alanine + 24 ATP + Isohexadecanoyllipoteichoic acid (n=24), linked, unsubstituted -> 24 AMP + 24 Water + Isohexadecanoyllipoteichoic acid (n=24), linked, D-alanine substituted + 24 Diphosphate in the cytosol. Isohexadecanoyl-lipoteichoic acid synthesis n=24 unlinked D-alanine substituted, encoded by SAG0067_RS111875.
- Myristoyllipoteichoic acid (n=24), linked, unsubstituted + 24 UDP-N-acetyl-alpha-D-glucosamine(2-) <-> 24 proton + Myristoyllipoteichoic acid (n=24), linked, N-acetyl-D-glucosamine + 24 UDP in the cytosol. myristoyl-lipoteichoic acid synthesis (n=24), linked, N-acetylglucosamine substituted (EC 2.7.8.-), encoded by SAG0067_RS121265.
- Palmitoyllipoteichoic acid (n=24), linked, unsubstituted + 24 UDP-N-acetyl-alpha-D-glucosamine(2-) <-> 24 proton + Palmitoyllipoteichoic acid (n=24), linked, N-acetyl-D-glucosamine + 24 UDP in the cytosol. palmitoyl-lipoteichoic acid synthesis (n=24), linked, N-acetylglucosamine substituted (EC 2.7.8.-), encoded by SAG0067_RS121265.
- Anteisopentadecanoyllipoteichoic acid (n=24), linked, unsubstituted + 24 UDP-N-acetyl-alpha-D-glucosamine(2-) <-> Anteisopentadecanoyllipoteichoic acid (n=24), linked, N-acetyl-D-glucosamine + 24 proton + 24 UDP in the cytosol. anteisopentadecanoyl-lipoteichoic acid synthesis (n=24), linked, N-acetylglucosamine substituted (EC 2.7.8.-), encoded by SAG0067_RS121265.
- Isotetradecanoyllipoteichoic acid (n=24), linked, unsubstituted + 24 UDP-N-acetyl-alpha-D-glucosamine(2-) <-> 24 proton + Isotetradecanoyllipoteichoic acid (n=24), linked, N-acetyl-D-glucosamine + 24 UDP in the cytosol. isotetradecanoyl-lipoteichoic acid synthesis (n=24), linked, N-acetylglucosamine substituted (EC 2.7.8.-), encoded by SAG0067_RS121265.
- Isopentadecanoyllipoteichoic acid (n=24), linked, unsubstituted + 24 UDP-N-acetyl-alpha-D-glucosamine(2-) <-> 24 proton + Isopentadecanoyllipoteichoic acid (n=24), linked, N-acetyl-D-glucosamine + 24 UDP in the cytosol. isopentadecanoyl-lipoteichoic acid synthesis (n=24), linked, N-acetylglucosamine substituted (EC 2.7.8.-), encoded by SAG0067_RS121265.
- Isohexadecanoyllipoteichoic acid (n=24), linked, unsubstituted + 24 UDP-N-acetyl-alpha-D-glucosamine(2-) <-> 24 proton + Isohexadecanoyllipoteichoic acid (n=24), linked, N-acetyl-D-glucosamine + 24 UDP in the cytosol. isohexadecanoyl-lipoteichoic acid synthesis (n=24), linked, N-acetylglucosamine substituted (EC 2.7.8.-), encoded by SAG0067_RS121265.
- proton + Nicotinamide adenine dinucleotide phosphate - reduced + UDP-N-acetyl-3-O-(1-carboxyvinyl)-D-glucosamine -> Nicotinamide adenine dinucleotide phosphate + UDP-N-acetylmuramate in the cytosol. UDP-N-acetylenolpyruvoylglucosamine reductase (EC 1.1.1.158), encoded by SAG0067_RS116760 or murB.
- L-alanine + ATP + UDP-N-acetylmuramate -> ADP + proton + hydrogenphosphate + UDP-N-acetylmuramoyl-L-alanine in the cytosol. UDP-N-acetylmuramoyl-L-alanine synthetase (EC 6.3.2.8), encoded by SAG0067_RS112745.
- ATP + D-Glutamate + UDP-N-acetylmuramoyl-L-alanine -> ADP + proton + hydrogenphosphate + UDP-N-acetylmuramoyl-L-alanyl-D-glutamate in the cytosol. UDP-N-acetylmuramoyl-L-alanyl-D-glutamate synthetase (EC 6.3.2.9), encoded by SAG0067_RS117435 or WP_000849675.1.
- ATP + L-lysine + UDP-N-acetylmuramoyl-L-alanyl-D-glutamate <-> ADP + proton + hydrogenphosphate + UDP-N-acetylmuramoyl-L-alanyl-alpha-D-glutamyl-L-lysine in the cytosol. UDP-N-acetylmuramoyl-L-alanyl-D-glutamate:L-lysine ligase, encoded by SAG0067_RS115055 or WP_000412413.1.
- meso-2,6-Diaminoheptanedioate + ATP + UDP-N-acetylmuramoyl-L-alanyl-D-glutamate -> ADP + proton + hydrogenphosphate + UDP-N-acetylmuramoyl-L-alanyl-D-gamma-glutamyl-meso-2,6-diaminopimelate in the cytosol. UDP-N-acetylmuramoyl-L-alanyl-D-glutamyl-meso-2,6-diaminopimelate synthetase (EC 6.3.2.13), no gene assigned.
- D-Alanyl-D-alanine + ATP + UDP-N-acetylmuramoyl-L-alanyl-D-gamma-glutamyl-meso-2,6-diaminopimelate -> ADP + proton + hydrogenphosphate + UDP-N-acetylmuramoyl-L-alanyl-D-glutamyl-meso-2,6-diaminopimeloyl-D-alanyl-D-alanine in the cytosol. UDP-N-acetylmuramoyl-L-alanyl-D-glutamyl-meso-2,6-diaminopimeloyl-D-alanyl-D-alanine synthetase (EC 6.3.2.15), no gene assigned.
- Farnesyl diphosphate + 8 Isopentenyl diphosphate -> 8 Diphosphate + Undecaprenyl diphosphate in the cytosol. Undecaprenyl diphosphate synthase (EC 2.5.1.31), encoded by SAG0067_RS111545.
- 2-Octaprenyl-6-methoxy-1,4-benzoquinone + S-Adenosyl-L-methionine -> 2-Octaprenyl-3-methyl-6-methoxy-1,4-benzoquinone + S-Adenosyl-L-homocysteine + proton in the cytosol. URFGTT (EC 2.1.1.-), encoded by 1154816.3.853_13.peg or 1154816.3.855_13.peg.